# Microbial metabolism in diverse environments - Calonectris borealis (Cory's shearwater)
KEGG pathway cbor01120
Organism: Calonectris borealis (Cory's shearwater) (Eukaryotes > Animals > Birds > other Neoaves)
The steps and any description are KEGG's general ones. This genome's genes are matched to them by orthology.
Only part of this genome's gene assignments is listed here.
Class: Pathway map

Pentose phosphate pathway (Pentose phosphate cycle) (module M00004, complete in this genome):
Step 1: beta-D-Glucose 6-phosphate <=> D-Glucono-1,5-lactone 6-phosphate. beta-D-Glucose 6-phosphate + NADP+ <=> D-Glucono-1,5-lactone 6-phosphate + NADPH + H+ (R02736, EC 1.1.1.363, 1.1.1.49). Catalysed by glucose-6-phosphate 1-dehydrogenase: G6PD (142074298). Alternatively: beta-D-Glucose 6-phosphate + NAD+ <=> D-Glucono-1,5-lactone 6-phosphate + NADH + H+ (R10907, EC 1.1.1.363). Catalysed by glucose-6-phosphate 1-dehydrogenase: G6PD.
Step 2: D-Glucono-1,5-lactone 6-phosphate <=> 6-Phospho-D-gluconate. D-Glucono-1,5-lactone 6-phosphate + H2O <=> 6-Phospho-D-gluconate (R02035, EC 3.1.1.31). Catalysed by 6-phosphogluconolactonase: PGLS (142073878).
Step 3: 6-Phospho-D-gluconate <=> D-Ribulose 5-phosphate. 6-Phospho-D-gluconate + NADP+ <=> D-Ribulose 5-phosphate + CO2 + NADPH + H+ (R01528, EC 1.1.1.44). Catalysed by 6-phosphogluconate dehydrogenase: PGD (142092428). Alternatively: 6-Phospho-D-gluconate + NAD+ <=> D-Ribulose 5-phosphate + CO2 + NADH + H+ (R10221, EC 1.1.1.343). Catalysed by 6-phosphogluconate dehydrogenase: PGD.
Step 4: D-Ribulose 5-phosphate <=> D-Xylulose 5-phosphate (R01529, EC 5.1.3.1). Catalysed by ribulose-phosphate 3-epimerase: RPE (142083780).
Step 5: From the product of step 3: D-Ribulose 5-phosphate <=> D-Ribose 5-phosphate. D-Ribose 5-phosphate <=> D-Ribulose 5-phosphate (R01056, EC 5.3.1.6). Catalysed by ribose 5-phosphate isomerase A: RPIA (142081635).
Step 6: D-Ribose 5-phosphate + D-Xylulose 5-phosphate <=> Sedoheptulose 7-phosphate + D-Glyceraldehyde 3-phosphate. Sedoheptulose 7-phosphate + D-Glyceraldehyde 3-phosphate <=> D-Ribose 5-phosphate + D-Xylulose 5-phosphate (R01641, EC 2.2.1.1). Catalysed by transketolase: TKT (142086280).
Step 7: Sedoheptulose 7-phosphate + D-Glyceraldehyde 3-phosphate <=> D-Erythrose 4-phosphate + D-Fructose 6-phosphate (R08575, EC 2.2.1.2). Catalysed by transaldolase: TALDO1 (142088349).
Step 8: D-Erythrose 4-phosphate + D-Xylulose 5-phosphate <=> D-Fructose 6-phosphate + D-Glyceraldehyde 3-phosphate. D-Fructose 6-phosphate + D-Glyceraldehyde 3-phosphate <=> D-Erythrose 4-phosphate + D-Xylulose 5-phosphate (R01067, EC 2.2.1.1). Catalysed by transketolase: TKT.
Step 9: D-Fructose 6-phosphate <=> alpha-D-Glucose 6-phosphate. alpha-D-Glucose 6-phosphate <=> D-Fructose 6-phosphate (R13199, EC 5.3.1.9). Catalysed by glucose-6-phosphate isomerase: GPI (142087298).
Step 10: alpha-D-Glucose 6-phosphate <=> beta-D-Glucose 6-phosphate (R02739, EC 5.3.1.9). Catalysed by glucose-6-phosphate isomerase: GPI.

Reductive pentose phosphate cycle (Calvin cycle) (module M00165, partly present):
Step 1: CO2 + D-Ribulose 1,5-bisphosphate <=> 3-Phospho-D-glycerate. Reaction R00024.
Step 2: 3-Phospho-D-glycerate <=> 3-Phospho-D-glyceroyl phosphate. ATP + 3-Phospho-D-glycerate <=> ADP + 3-Phospho-D-glyceroyl phosphate (R01512, EC 2.7.2.3). Catalysed by phosphoglycerate kinase: PGK1 (142087815).
Step 3: 3-Phospho-D-glyceroyl phosphate <=> D-Glyceraldehyde 3-phosphate. D-Glyceraldehyde 3-phosphate + Orthophosphate + NAD+ <=> 3-Phospho-D-glyceroyl phosphate + NADH + H+ (R01061, EC 1.2.1.12). Catalysed by glyceraldehyde 3-phosphate dehydrogenase (phosphorylating): GAPDH (142089215).
Step 4: D-Glyceraldehyde 3-phosphate <=> Glycerone phosphate (R01015, EC 5.3.1.1). Catalysed by triosephosphate isomerase (TIM): TPI1 (142088864).
Step 5: D-Glyceraldehyde 3-phosphate + Glycerone phosphate <=> D-Fructose 1,6-bisphosphate. D-Fructose 1,6-bisphosphate <=> Glycerone phosphate + D-Glyceraldehyde 3-phosphate (R01068, EC 4.1.2.13). Catalysed by fructose-bisphosphate aldolase, class I: ALDOB (142075242), 142077370, ALDOC (142090577).
Step 6: D-Fructose 1,6-bisphosphate <=> D-Fructose 6-phosphate. D-Fructose 1,6-bisphosphate + H2O <=> D-Fructose 6-phosphate + Orthophosphate (R00762, EC 3.1.3.11). Catalysed by fructose-1,6-bisphosphatase I: 142075202, 142075791.
Step 7: D-Fructose 6-phosphate + D-Glyceraldehyde 3-phosphate <=> D-Erythrose 4-phosphate + D-Xylulose 5-phosphate. Reaction R01067 (TKT), as in step 8 of module M00004.
Step 8: D-Erythrose 4-phosphate + Glycerone phosphate <=> Sedoheptulose 1,7-bisphosphate. Sedoheptulose 1,7-bisphosphate <=> Glycerone phosphate + D-Erythrose 4-phosphate (R01829, EC 4.1.2.13). Catalysed by fructose-bisphosphate aldolase, class I: ALDOB, 142077370, ALDOC.
Step 9: From the product of step 7: D-Erythrose 4-phosphate + D-Fructose 6-phosphate <=> Sedoheptulose 7-phosphate + D-Glyceraldehyde 3-phosphate. Reaction R08575 (TALDO1), as in step 7 of module M00004.
Step 10: From the product of step 8: Sedoheptulose 1,7-bisphosphate <=> Sedoheptulose 7-phosphate. Reaction R01845.
Step 11: Sedoheptulose 7-phosphate + D-Glyceraldehyde 3-phosphate <=> D-Ribose 5-phosphate + D-Xylulose 5-phosphate. Reaction R01641 (TKT), as in step 6 of module M00004.
Step 12: D-Ribose 5-phosphate <=> D-Ribulose 5-phosphate. Reaction R01056 (RPIA), as in step 5 of module M00004.
Step 13: From the product of step 11: D-Xylulose 5-phosphate <=> D-Ribulose 5-phosphate. Reaction R01529 (RPE), as in step 4 of module M00004.
Step 14: D-Ribulose 5-phosphate <=> D-Ribulose 1,5-bisphosphate. Reaction R01523.

Further reactions:
  Acetyl-CoA <=> Malonyl-CoA. ATP + Acetyl-CoA + HCO3- <=> ADP + Orthophosphate + Malonyl-CoA (R00742, EC 6.4.1.2). Catalysed by acetyl-CoA carboxylase / biotin carboxylase 2: ACACB (142090134); acetyl-CoA carboxylase / biotin carboxylase 1: ACACA (142090455).
  3-Hydroxypropionyl-CoA <=> Propenoyl-CoA. 3-Hydroxypropionyl-CoA <=> Propenoyl-CoA + H2O (R03045, EC 4.2.1.17). Catalysed by enoyl-CoA hydratase: ECHS1 (142084015); enoyl-CoA hydratase / 3-hydroxyacyl-CoA dehydrogenase / 3,2-trans-enoyl-CoA isomerase: EHHADH (142085716); enoyl-CoA hydratase / long-chain 3-hydroxyacyl-CoA dehydrogenase: HADHA (142080011).
  Propanoyl-CoA <=> (S)-Methylmalonyl-CoA. ATP + Propanoyl-CoA + HCO3- <=> ADP + Orthophosphate + (S)-Methylmalonyl-CoA (R01859, EC 6.4.1.3). Catalysed by propionyl-CoA carboxylase alpha subunit: PCCA (142075821); propionyl-CoA carboxylase beta subunit: PCCB (142085729).
  (S)-Methylmalonyl-CoA <=> (R)-Methylmalonyl-CoA. (R)-Methylmalonyl-CoA <=> (S)-Methylmalonyl-CoA (R02765, EC 5.1.99.1). Catalysed by methylmalonyl-CoA/ethylmalonyl-CoA epimerase: MCEE (142086791).
  (R)-Methylmalonyl-CoA <=> Succinyl-CoA (R00833, EC 5.4.99.2). Catalysed by methylmalonyl-CoA mutase: MMUT (142080063).
  Succinate <=> Fumarate. Quinone + Succinate <=> Hydroquinone + Fumarate (R02164, EC 1.3.5.1). Catalysed by succinate dehydrogenase (ubiquinone) flavoprotein subunit: SDHA (142078960); succinate dehydrogenase (ubiquinone) iron-sulfur subunit: SDHB (142092471); succinate dehydrogenase (ubiquinone) cytochrome b560 subunit: SDHC (142094268).
  Fumarate <=> (S)-Malate. (S)-Malate <=> Fumarate + H2O (R01082, EC 4.2.1.2). Catalysed by fumarate hydratase, class II: FH (142078965).
  Crotonoyl-CoA <=> (S)-3-Hydroxybutanoyl-CoA. (S)-3-Hydroxybutanoyl-CoA <=> Crotonoyl-CoA + H2O (R03026, EC 4.2.1.17). Catalysed by enoyl-CoA hydratase: ECHS1; enoyl-CoA hydratase / 3-hydroxyacyl-CoA dehydrogenase / 3,2-trans-enoyl-CoA isomerase: EHHADH; enoyl-CoA hydratase / long-chain 3-hydroxyacyl-CoA dehydrogenase: HADHA.
  (S)-3-Hydroxybutanoyl-CoA <=> Acetoacetyl-CoA. (S)-3-Hydroxybutanoyl-CoA + NAD+ <=> Acetoacetyl-CoA + NADH + H+ (R01975, EC 1.1.1.35). Catalysed by 3-hydroxyacyl-CoA dehydrogenase: HADH (142082083); enoyl-CoA hydratase / 3-hydroxyacyl-CoA dehydrogenase / 3,2-trans-enoyl-CoA isomerase: EHHADH.
  Acetoacetyl-CoA <=> Acetyl-CoA. 2 Acetyl-CoA <=> CoA + Acetoacetyl-CoA (R00238, EC 2.3.1.9). Catalysed by acetyl-CoA C-acetyltransferase: ACAT1 (142077829), ACAT2 (142080580).
  Oxaloacetate <=> (S)-Malate. (S)-Malate + NAD+ <=> Oxaloacetate + NADH + H+ (R00342, EC 1.1.1.37). Catalysed by malate dehydrogenase: MDH1 (142081069); malate dehydrogenase: MDH2 (142090654).
  2-Oxoglutarate <=> Isocitrate. Isocitrate + NADP+ <=> 2-Oxoglutarate + CO2 + NADPH + H+ (R00267, EC 1.1.1.42). Catalysed by isocitrate dehydrogenase: IDH1 (142083651), IDH2 (142086536).
  Isocitrate <=> cis-Aconitate. Isocitrate <=> cis-Aconitate + H2O (R01900, EC 4.2.1.3). Catalysed by aconitate hydratase: ACO1 (142075526), ACO2 (142084046).
  cis-Aconitate <=> Citrate. Citrate <=> cis-Aconitate + H2O (R01325, EC 4.2.1.3). Catalysed by aconitate hydratase: ACO1, ACO2.
  Citrate <=> Acetyl-CoA. ATP + Citrate + CoA <=> ADP + Orthophosphate + Acetyl-CoA + Oxaloacetate (R00352, EC 2.3.3.8). Catalysed by ATP citrate (pro-S)-lyase: ACLY (142091971).
  (2S)-Ethylmalonyl-CoA <=> (2R)-Ethylmalonyl-CoA (R09979, EC 5.1.99.1). Catalysed by methylmalonyl-CoA/ethylmalonyl-CoA epimerase: MCEE.
  Oxaloacetate + Acetyl-CoA <=> Citrate. Citrate + CoA <=> Acetyl-CoA + H2O + Oxaloacetate (R00351, EC 2.3.3.1). Catalysed by citrate synthase: CS (142073579).
  Isocitrate <=> Oxalosuccinate. Isocitrate + NADP+ <=> Oxalosuccinate + NADPH + H+ (R01899, EC 1.1.1.42). Catalysed by isocitrate dehydrogenase: IDH1, IDH2.
  Oxalosuccinate <=> 2-Oxoglutarate. Oxalosuccinate <=> 2-Oxoglutarate + CO2 (R00268, EC 1.1.1.42). Catalysed by isocitrate dehydrogenase: IDH1, IDH2.
  2-Oxoglutarate <=> L-Glutamate. L-Glutamate + NADP+ + H2O <=> 2-Oxoglutarate + Ammonia + NADPH + H+ (R00248, EC 1.4.1.3). Catalysed by glutamate dehydrogenase (NAD(P)+): GLUD1 (142084139), 142088513.
  Glutaryl-CoA <=> Crotonoyl-CoA. Glutaryl-CoA + Electron-transferring flavoprotein <=> Crotonoyl-CoA + Reduced electron-transferring flavoprotein + CO2 (R02488, EC 1.3.8.6). Catalysed by glutaryl-CoA dehydrogenase: GCDH (142073908).
  L-2-Aminoadipate <=> 2-Oxoadipate. L-2-Aminoadipate + 2-Oxoglutarate <=> 2-Oxoadipate + L-Glutamate (R01939, EC 2.6.1.39). Catalysed by kynurenine/2-aminoadipate aminotransferase: AADAT (142081944).
  Glycine <=> L-Serine. 5,10-Methylenetetrahydrofolate + Glycine + H2O <=> Tetrahydrofolate + L-Serine (R00945, EC 2.1.2.1). Catalysed by glycine hydroxymethyltransferase: SHMT2 (142073828), SHMT1 (142089244).
  L-Serine <=> Hydroxypyruvate. L-Serine + Glyoxylate <=> Hydroxypyruvate + Glycine (R00588, EC 2.6.1.45). Catalysed by alanine-glyoxylate transaminase / serine-glyoxylate transaminase / serine-pyruvate transaminase: AGXT (142085548).
  Hydroxypyruvate <=> D-Glycerate. D-Glycerate + NAD+ <=> Hydroxypyruvate + NADH + H+ (R01388, EC 1.1.1.81). Catalysed by glyoxylate/hydroxypyruvate reductase: GRHPR (142075573).
  D-Glycerate <=> 2-Phospho-D-glycerate. D-Glycerate + ATP <=> 2-Phospho-D-glycerate + ADP (R08572, EC 2.7.1.165). Catalysed by glycerate 2-kinase: GLYCTK (142086269).
  2-Phospho-D-glycerate <=> Phosphoenolpyruvate. 2-Phospho-D-glycerate <=> Phosphoenolpyruvate + H2O (R00658, EC 4.2.1.11). Catalysed by enolase 1/2/3: ENO3 (142074461), ENO2 (142090834), ENO1 (142092410).
  5-Carboxy-2-pentenoyl-CoA <=> (3S)-3-Hydroxyadipyl-CoA. 5-Carboxy-2-pentenoyl-CoA + H2O <=> (3S)-3-Hydroxyadipyl-CoA (R06942, EC 4.2.1.17). Catalysed by enoyl-CoA hydratase: ECHS1; enoyl-CoA hydratase / 3-hydroxyacyl-CoA dehydrogenase / 3,2-trans-enoyl-CoA isomerase: EHHADH; enoyl-CoA hydratase / long-chain 3-hydroxyacyl-CoA dehydrogenase: HADHA.
  (3S)-3-Hydroxyadipyl-CoA <=> 3-Oxoadipyl-CoA. (3S)-3-Hydroxyadipyl-CoA + NAD+ <=> 3-Oxoadipyl-CoA + NADH + H+ (R06941, EC 1.1.1.35). Catalysed by 3-hydroxyacyl-CoA dehydrogenase: HADH; enoyl-CoA hydratase / 3-hydroxyacyl-CoA dehydrogenase / 3,2-trans-enoyl-CoA isomerase: EHHADH.
  Oxaloacetate <=> L-Aspartate. L-Aspartate + 2-Oxoglutarate <=> Oxaloacetate + L-Glutamate (R00355, EC 2.6.1.1). Catalysed by aspartate aminotransferase, cytoplasmic: GOT1 (142084299); aspartate aminotransferase, mitochondrial: GOT2 (142087122).
  Pyruvate <=> L-Alanine. L-Alanine + 2-Oxoglutarate <=> Pyruvate + L-Glutamate (R00258, EC 2.6.1.2). Catalysed by alanine transaminase: GPT (142078466), GPT2 (142087234).
  Acetate <=> Acetyl-CoA. ATP + Acetate + CoA <=> AMP + Diphosphate + Acetyl-CoA (R00235, EC 6.2.1.1). Catalysed by acetyl-CoA synthetase: ACSS1 (142081005), 142082880, ACSS2 (142089625).
  Formate + Tetrahydrofolate <=> 10-Formyltetrahydrofolate. Tetrahydrofolate + Formate + ATP <=> ADP + Orthophosphate + 10-Formyltetrahydrofolate (R00943, EC 6.3.4.3). Catalysed by methylenetetrahydrofolate dehydrogenase (NADP+) / methenyltetrahydrofolate cyclohydrolase / formyltetrahydrofolate synthetase: MTHFD1 (142082662).
  10-Formyltetrahydrofolate <=> 5,10-Methenyltetrahydrofolate. 5,10-Methenyltetrahydrofolate + H2O <=> 10-Formyltetrahydrofolate + H+ (R01655, EC 3.5.4.9). Catalysed by methylenetetrahydrofolate dehydrogenase (NADP+) / methenyltetrahydrofolate cyclohydrolase / formyltetrahydrofolate synthetase: MTHFD1.
  5,10-Methenyltetrahydrofolate <=> 5,10-Methylenetetrahydrofolate. 5,10-Methylenetetrahydrofolate + NADP+ <=> 5,10-Methenyltetrahydrofolate + NADPH (R01220, EC 1.5.1.5). Catalysed by methylenetetrahydrofolate dehydrogenase (NADP+) / methenyltetrahydrofolate cyclohydrolase / formyltetrahydrofolate synthetase: MTHFD1.
  (2R)-3-Sulfolactate <=> 3-Sulfopyruvate. (2R)-3-Sulfolactate + NAD+ <=> 3-Sulfopyruvate + NADH + H+ (R07136, EC 1.1.1.37). Catalysed by malate dehydrogenase: MDH1; malate dehydrogenase: MDH2.
  3-Oxopropanoate <=> Acetyl-CoA. 3-Oxopropanoate + CoA + NAD+ <=> Acetyl-CoA + CO2 + NADH + H+ (R00705, EC 1.2.1.18, 1.2.1.27). Catalysed by malonate-semialdehyde dehydrogenase (acetylating) / methylmalonate-semialdehyde dehydrogenase: ALDH6A1 (142082884).
  3-Oxopropanoate <=> Acetyl-CoA. 3-Oxopropanoate + CoA + NADP+ <=> Acetyl-CoA + CO2 + NADPH + H+ (R00706, EC 1.2.1.18). Catalysed by malonate-semialdehyde dehydrogenase (acetylating) / methylmalonate-semialdehyde dehydrogenase: ALDH6A1.
  Glycerone <=> Glycerone phosphate. ATP + Glycerone <=> ADP + Glycerone phosphate (R01011, EC 2.7.1.29). Catalysed by triose/dihydroxyacetone kinase / FAD-AMP lyase (cyclizing): TKFC (142088306).
  D-Fructose 6-phosphate <=> D-Fructose 1,6-bisphosphate. ATP + D-Fructose 6-phosphate <=> ADP + D-Fructose 1,6-bisphosphate (R00756, EC 2.7.1.11). Catalysed by 6-phosphofructokinase 1: PFKM (142073817), PFKP (142079606), PFKL (142085683).
  (S)-Malate <=> Pyruvate + CO2. (S)-Malate + NADP+ <=> Pyruvate + CO2 + NADPH + H+ (R00216, EC 1.1.1.40). Catalysed by malate dehydrogenase (oxaloacetate-decarboxylating)(NADP+): 142077893, ME1 (142080271).
  Sulfate <=> Adenylyl sulfate. ATP + Sulfate <=> Diphosphate + Adenylyl sulfate (R00529, EC 2.7.7.4). Catalysed by 3'-phosphoadenosine 5'-phosphosulfate synthase: PAPSS1 (142082079), PAPSS2 (142084525).
  Adenylyl sulfate <=> 3'-Phosphoadenylyl sulfate. ATP + Adenylyl sulfate <=> ADP + 3'-Phosphoadenylyl sulfate (R00509, EC 2.7.1.25). Catalysed by 3'-phosphoadenosine 5'-phosphosulfate synthase: PAPSS1, PAPSS2.
  Acetaldehyde <=> Acetate. Acetaldehyde + NAD+ + H2O <=> Acetate + NADH + H+ (R00710, EC 1.2.1.3). Catalysed by aldehyde dehydrogenase (NAD+): 142074302, 142076685, ALDH2 (142090160), ALDH3A2 (142090513); aldehyde dehydrogenase family 9 member A1: ALDH9A1 (142085125); aldehyde dehydrogenase family 7 member A1: ALDH7A1 (142075890).
  Acetaldehyde <=> Acetate. Acetaldehyde + NADP+ + H2O <=> Acetate + NADPH + H+ (R00711, EC 1.2.1.5). Catalysed by aldehyde dehydrogenase (NAD(P)+): 142088309, 142088461.
  Ethylene oxide <=> Ethylene glycol. Ethylene oxide + H2O <=> Ethylene glycol (R05842, EC 3.3.2.10). Catalysed by soluble epoxide hydrolase / lipid-phosphate phosphatase: EPHX2 (142080008).
  Glycolate <=> Glyoxylate. Glycolate + NADP+ <=> Glyoxylate + NADPH + H+ (R00465, EC 1.1.1.79). Catalysed by glyoxylate/hydroxypyruvate reductase: GRHPR.
  Glycolate <=> Glyoxylate. Glycolate + Oxygen <=> Glyoxylate + Hydrogen peroxide (R00475, EC 1.1.3.15). Catalysed by (S)-2-hydroxy-acid oxidase: HAO1 (142081137), HAO2 (142089368).
  Succinate <=> Succinyl-CoA. ITP + Succinate + CoA <=> IDP + Orthophosphate + Succinyl-CoA (R00727, EC 6.2.1.4). Catalysed by succinyl-CoA synthetase alpha subunit: SUCLG1 (142081634); succinyl-CoA synthetase beta subunit: SUCLA2 (142077664), SUCLG2 (142086110).
  Fumarate + Acetoacetate <=> 4-Fumarylacetoacetate. Acetoacetate + Fumarate <=> 4-Fumarylacetoacetate + H2O (R01364, EC 3.7.1.2). Catalysed by fumarylacetoacetase: FAH (142086655).
  Pyruvate <=> Phosphoenolpyruvate. ATP + Pyruvate <=> ADP + Phosphoenolpyruvate (R00200, EC 2.7.1.40). Catalysed by pyruvate kinase: PKM (142086894).
  Pyruvate <=> Acetyl-CoA. Pyruvate + CoA + NAD+ <=> Acetyl-CoA + CO2 + NADH + H+ (R00209, EC 1.2.1.104). Catalysed by pyruvate dehydrogenase E1 component subunit alpha: PDHA1 (142093789); pyruvate dehydrogenase E1 component subunit beta: PDHB (142086132); dihydrolipoyl dehydrogenase: DLD (142080405); pyruvate dehydrogenase E2 component (dihydrolipoyllysine-residue acetyltransferase): DLAT (142092641).
  Succinate semialdehyde <=> Succinate. Succinate semialdehyde + NAD+ + H2O <=> Succinate + NADH + H+ (R00713, EC 1.2.1.24). Catalysed by succinate-semialdehyde dehydrogenase: ALDH5A1 (142079149).
  Oxaloacetate <=> Phosphoenolpyruvate. GTP + Oxaloacetate <=> GDP + Phosphoenolpyruvate + CO2 (R00431, EC 4.1.1.32). Catalysed by phosphoenolpyruvate carboxykinase (GTP): 142074594, PCK1 (142089747).
  Oxaloacetate <=> Phosphoenolpyruvate. ITP + Oxaloacetate <=> IDP + Phosphoenolpyruvate + CO2 (R00726, EC 4.1.1.32). Catalysed by phosphoenolpyruvate carboxykinase (GTP): 142074594, PCK1.
  L-Glutamate <=> 2-Oxoglutarate. L-Glutamate + NAD+ + H2O <=> 2-Oxoglutarate + Ammonia + NADH + H+ (R00243, EC 1.4.1.3). Catalysed by glutamate dehydrogenase (NAD(P)+): GLUD1, 142088513.
  2-Oxoglutarate <=> Succinyl-CoA. 2-Oxoglutarate + CoA + NAD+ <=> Succinyl-CoA + CO2 + NADH + H+ (R08549, EC 1.2.1.105). Catalysed by 2-oxoglutarate dehydrogenase E1 component: OGDHL (142084146), OGDH (142093466); dihydrolipoyl dehydrogenase: DLD; 2-oxoglutarate dehydrogenase E2 component (dihydrolipoamide succinyltransferase): DLST (142082867).
  L-Glutamate <=> 4-Aminobutanoate. L-Glutamate <=> 4-Aminobutanoate + CO2 (R00261, EC 4.1.1.15). Catalysed by glutamate decarboxylase: GAD2 (142079560), GAD1 (142083585).
  4-Aminobutanoate <=> Succinate semialdehyde. 4-Aminobutanoate + 2-Oxoglutarate <=> Succinate semialdehyde + L-Glutamate (R01648, EC 2.6.1.19). Catalysed by 4-aminobutyrate aminotransferase / (S)-3-amino-2-methylpropionate transaminase: ABAT (142089033).
  L-Glutamate <=> L-Glutamyl-tRNA(Glu). tRNA(Glu) + L-Glutamate + ATP <=> L-Glutamyl-tRNA(Glu) + Diphosphate + AMP (R05578, EC 6.1.1.17). Catalysed by glutamyl-tRNA synthetase: EARS2 (142089306); bifunctional glutamyl/prolyl-tRNA synthetase: EPRS1 (142080898).
  5-Aminolevulinate <=> Porphobilinogen. 2 5-Aminolevulinate <=> Porphobilinogen + 2 H2O (R00036, EC 4.2.1.24). Catalysed by porphobilinogen synthase: ALAD (142091264).
  Hydroxymethylbilane <=> Uroporphyrinogen III. Hydroxymethylbilane <=> Uroporphyrinogen III + H2O (R03165, EC 4.2.1.75). Catalysed by uroporphyrinogen-III synthase: UROS (142084487).
  Isocitrate <=> 2-Oxoglutarate. Isocitrate + NAD+ <=> 2-Oxoglutarate + CO2 + NADH + H+ (R00709, EC 1.1.1.41). Catalysed by isocitrate dehydrogenase (NAD+): IDH3G (142074338), IDH3B (142081581), IDH3A (142086818).
  3-Phospho-D-glycerate <=> 3-Phosphonooxypyruvate. 3-Phospho-D-glycerate + NAD+ <=> 3-Phosphonooxypyruvate + NADH + H+ (R01513, EC 1.1.1.95). Catalysed by D-3-phosphoglycerate dehydrogenase / 2-oxoglutarate reductase: PHGDH (142085088).
  D-Ribose 5-phosphate <=> 5-Phospho-alpha-D-ribose 1-diphosphate. ATP + D-Ribose 5-phosphate <=> AMP + 5-Phospho-alpha-D-ribose 1-diphosphate (R01049, EC 2.7.6.1). Catalysed by ribose-phosphate pyrophosphokinase: PRPS1 (142087718), PRPS2 (142094267).
  L-Pipecolate <=> (S)-2,3,4,5-Tetrahydropyridine-2-carboxylate. L-Pipecolate + Oxygen <=> (S)-2,3,4,5-Tetrahydropyridine-2-carboxylate + Hydrogen peroxide (R02204, EC 1.5.3.7). Catalysed by sarcosine oxidase / L-pipecolate oxidase: PIPOX (142090562).
  L-2-Aminoadipate 6-semialdehyde <=> L-2-Aminoadipate. L-2-Aminoadipate 6-semialdehyde + NAD+ + H2O <=> L-2-Aminoadipate + NADH + H+ (R03102, EC 1.2.1.31). Catalysed by aldehyde dehydrogenase family 7 member A1: ALDH7A1.
  L-2-Aminoadipate 6-semialdehyde <=> L-2-Aminoadipate. L-2-Aminoadipate 6-semialdehyde + NADP+ + H2O <=> L-2-Aminoadipate + NADPH + H+ (R03103, EC 1.2.1.31). Catalysed by aldehyde dehydrogenase family 7 member A1: ALDH7A1.
  L-Serine <=> 5,10-Methylenetetrahydromethanopterin. L-Serine + 5,6,7,8-Tetrahydromethanopterin <=> 5,10-Methylenetetrahydromethanopterin + Glycine + H2O (R09099, EC 2.1.2.1). Catalysed by glycine hydroxymethyltransferase: SHMT2, SHMT1.
  2-Phospho-D-glycerate <=> 3-Phospho-D-glycerate (R01518, EC 5.4.2.11). Catalysed by 2,3-bisphosphoglycerate-dependent phosphoglycerate mutase: PGAM1 (142084316); bisphosphoglycerate/phosphoglycerate mutase: BPGM (142086657).
  alpha-D-Glucose 6-phosphate <=> beta-D-Fructose 6-phosphate (R02740, EC 5.3.1.9). Catalysed by glucose-6-phosphate isomerase: GPI.
  Homogentisate <=> 4-Maleylacetoacetate. Homogentisate + Oxygen <=> 4-Maleylacetoacetate (R02519, EC 1.13.11.5). Catalysed by homogentisate 1,2-dioxygenase: HGD (142089657).
  4-Maleylacetoacetate <=> 4-Fumarylacetoacetate (R03181, EC 5.2.1.2). Catalysed by maleylacetoacetate isomerase: GSTZ1 (142082846).
  3-Fumarylpyruvate <=> Fumarate + Pyruvate. 3-Fumarylpyruvate + H2O <=> Fumarate + Pyruvate (R01085, EC 3.7.1.5). Catalysed by acylpyruvate hydrolase: FAHD1 (142089267).
  Gentisate aldehyde <=> 2,5-Dihydroxybenzoate. 2,5-Dihydroxybenzoate + Hydrogen peroxide <=> Gentisate aldehyde + Oxygen + H2O (R02657, EC 1.2.3.1). Catalysed by aldehyde oxidase: AOX1 (142083707).
  S-(Hydroxymethyl)glutathione <=> S-Formylglutathione. S-(Hydroxymethyl)glutathione + NAD+ <=> S-Formylglutathione + NADH + H+ (R06983, EC 1.1.1.284). Catalysed by S-(hydroxymethyl)glutathione dehydrogenase / alcohol dehydrogenase: 142082042.
  S-Formylglutathione <=> Formate. S-Formylglutathione + H2O <=> Formate + Glutathione (R00527, EC 3.1.2.12). Catalysed by S-formylglutathione hydrolase: ESD (142077662).
  5-Methyltetrahydrofolate <=> 5,10-Methylenetetrahydrofolate. 5-Methyltetrahydrofolate + NADP+ <=> 5,10-Methylenetetrahydrofolate + NADPH + H+ (R01224, EC 1.5.1.53). Catalysed by methylenetetrahydrofolate reductase (NADPH): MTHFR (142092447).
  D-Gluconic acid <=> 6-Phospho-D-gluconate. ATP + D-Gluconic acid <=> ADP + 6-Phospho-D-gluconate (R01737, EC 2.7.1.12). Catalysed by gluconokinase: IDNK (142075787).
  Xanthine <=> Urate. Xanthine + NAD+ + H2O <=> Urate + NADH + H+ (R02103, EC 1.17.1.4). Catalysed by xanthine dehydrogenase/oxidase: XDH (142080959).
  Urate <=> 5-Hydroxyisourate. Urate + Oxygen + H2O <=> 5-Hydroxyisourate + Hydrogen peroxide (R02106, EC 1.7.3.3). Catalysed by urate oxidase: 142085206.
  5-Hydroxyisourate <=> 5-Hydroxy-2-oxo-4-ureido-2,5-dihydro-1H-imidazole-5-carboxylate. 5-Hydroxyisourate + H2O <=> 5-Hydroxy-2-oxo-4-ureido-2,5-dihydro-1H-imidazole-5-carboxylate (R06601, EC 3.5.2.17). Catalysed by 5-hydroxyisourate hydrolase: 142087424.
  Ammonia <=> L-Glutamine. ATP + L-Glutamate + Ammonia <=> ADP + Orthophosphate + L-Glutamine (R00253, EC 6.3.1.2). Catalysed by glutamine synthetase: GLUL (142085134), 142091351.
  1,3,7-Trimethyluric acid <=> 3,6,8-Trimethylallantoin. 1,3,7-Trimethyluric acid + Oxygen + 2 H2O <=> 3,6,8-Trimethylallantoin + CO2 + Hydrogen peroxide (R07981, EC 1.7.3.3). Catalysed by urate oxidase: 142085206.
  3'-Phosphoadenylyl sulfate <=> Adenylyl sulfate. 3'-Phosphoadenylyl sulfate + H2O <=> Adenylyl sulfate + Orthophosphate (R00508, EC 3.1.3.7). Catalysed by 3'(2'), 5'-bisphosphate nucleotidase: BPNT1 (142080903); Golgi-resident PAP phosphatase: BPNT2 (142078758).
  Sulfite <=> Sulfate. Sulfite + Oxygen + H2O <=> Sulfate + Hydrogen peroxide (R00533, EC 1.8.3.1). Catalysed by sulfite oxidase: SUOX (142073590).
  Hydrogen sulfide <=> S-Sulfanylglutathione. Hydrogen sulfide + Glutathione + Quinone <=> S-Sulfanylglutathione + Hydroquinone (R11929, EC 1.8.5.8). Catalysed by eukaryotic sulfide quinone oxidoreductase: SQOR (142086696).
  Methanethiol <=> Hydrogen sulfide. Methanethiol + Oxygen + H2O <=> Hydrogen sulfide + Formaldehyde + Hydrogen peroxide (R01851, EC 1.8.3.4). Catalysed by methanethiol oxidase: 142094233, 142094234, 142094235, 142094236.
  Thiosulfate <=> Sulfite. Thiosulfate + Cyanide ion <=> Sulfite + Thiocyanate (R01931, EC 2.8.1.1). Catalysed by thiosulfate/3-mercaptopyruvate sulfurtransferase: 142084847, 142084864.
  Carbamoyl phosphate <=> Ammonia + CO2. 2 ATP + Ammonia + CO2 + H2O <=> 2 ADP + Orthophosphate + Carbamoyl phosphate (R00149, EC 6.3.4.16). Catalysed by carbamoyl-phosphate synthase (ammonia): CPS1 (142083785).
  D-Glucose 1-phosphate <=> UDP-glucose. UTP + D-Glucose 1-phosphate <=> Diphosphate + UDP-glucose (R00289, EC 2.7.7.9). Catalysed by UTP--glucose-1-phosphate uridylyltransferase: UGP2 (142081071).
  UDP-glucose <=> UDP-glucuronate. UDP-glucose + H2O + 2 NAD+ <=> UDP-glucuronate + 2 NADH + 2 H+ (R00286, EC 1.1.1.22). Catalysed by UDPglucose 6-dehydrogenase: UGDH (142081794).
  O-Phospho-L-serine <=> L-Serine. O-Phospho-L-serine + H2O <=> L-Serine + Orthophosphate (R00582, EC 3.1.3.3). Catalysed by phosphoserine phosphatase: PSPH (142090635).
  Ethanol <=> Acetaldehyde. Ethanol + NADP+ <=> Acetaldehyde + NADPH + H+ (R00746, EC 1.1.1.2). Catalysed by alcohol dehydrogenase (NADP+): AKR1A1 (142084831).
  Ethanol <=> Acetaldehyde. Ethanol + NAD+ <=> Acetaldehyde + NADH + H+ (R00754, EC 1.1.1.1). Catalysed by S-(hydroxymethyl)glutathione dehydrogenase / alcohol dehydrogenase: 142082042.
  D-Fructose <=> D-Fructose 1-phosphate. ATP + D-Fructose <=> ADP + D-Fructose 1-phosphate (R00866, EC 2.7.1.3). Catalysed by ketohexokinase: KHK (142079988).
  D-Fructose 1-phosphate <=> Glycerone phosphate. D-Fructose 1-phosphate <=> Glycerone phosphate + D-Glyceraldehyde (R02568, EC 4.1.2.13). Catalysed by fructose-bisphosphate aldolase, class I: ALDOB, 142077370, ALDOC.
  alpha-D-Glucose <=> beta-D-Glucose (R01602, EC 5.1.3.3). Catalysed by aldose 1-epimerase: GALM (142081040).
  D-Glucono-1,5-lactone <=> D-Gluconic acid. D-Glucono-1,5-lactone + H2O <=> D-Gluconic acid (R01519, EC 3.1.1.17). Catalysed by gluconolactonase: 142074027, 142075103.
  beta-D-Glucose <=> beta-D-Glucose 6-phosphate. ATP + beta-D-Glucose <=> ADP + beta-D-Glucose 6-phosphate (R01600, EC 2.7.1.1, 2.7.1.2). Catalysed by hexokinase: 142084085, 142084086, HK3 (142088714), 142093427; glucokinase: GCK (142093434).
  beta-D-Glucose <=> beta-D-Glucose 6-phosphate. beta-D-Glucose + ADP <=> beta-D-Glucose 6-phosphate + AMP (R09086, EC 2.7.1.147). Catalysed by ADP-dependent glucokinase: ADPGK (142086889).
  alpha-D-Glucose <=> alpha-D-Glucose 6-phosphate. ATP + alpha-D-Glucose <=> ADP + alpha-D-Glucose 6-phosphate (R01786, EC 2.7.1.1, 2.7.1.2). Catalysed by hexokinase: 142084085, 142084086, HK3, 142093427; glucokinase: GCK.
  alpha-D-Glucose <=> alpha-D-Glucose 6-phosphate. alpha-D-Glucose + ADP <=> alpha-D-Glucose 6-phosphate + AMP (R09085, EC 2.7.1.147). Catalysed by ADP-dependent glucokinase: ADPGK.
  D-Glucose 1-phosphate <=> alpha-D-Glucose 6-phosphate (R00959, EC 5.4.2.2). Catalysed by phosphoglucomutase: PGM1 (142084714); phosphoglucomutase / phosphopentomutase: PGM2 (142081781).
  Butanoyl-CoA <=> Crotonoyl-CoA. Butanoyl-CoA + FAD <=> FADH2 + Crotonoyl-CoA (R01175, EC 1.3.8.1). Catalysed by butyryl-CoA dehydrogenase: ACADS (142090071).
  Benzoyl phosphate <=> Benzoate. Benzoyl phosphate + H2O <=> Benzoate + Orthophosphate (R01421, EC 3.6.1.7). Catalysed by acylphosphatase: ACYP2 (142081178), ACYP1 (142082865).
  Pyridoxal <=> 4-Pyridoxate. Pyridoxal + Oxygen + H2O <=> 4-Pyridoxate + Hydrogen peroxide (R01709, EC 1.2.3.1). Catalysed by aldehyde oxidase: AOX1.
  Pyridoxamine <=> Pyridoxal. Pyridoxamine + H2O + Oxygen <=> Pyridoxal + Ammonia + Hydrogen peroxide (R01710, EC 1.4.3.5). Catalysed by pyridoxamine 5'-phosphate oxidase: PNPO (142091914).
  Pyridoxine <=> Pyridoxal. Pyridoxine + Oxygen <=> Pyridoxal + Hydrogen peroxide (R01711, EC 1.4.3.5). Catalysed by pyridoxamine 5'-phosphate oxidase: PNPO.
  L-Threonine <=> Glycine. L-Threonine <=> Glycine + Acetaldehyde (R00751, EC 4.1.2.48). Catalysed by threonine aldolase: 142090855.
  (S)-Lactate <=> Pyruvate. (S)-Lactate + NAD+ <=> Pyruvate + NADH + H+ (R00703, EC 1.1.1.27). Catalysed by L-lactate dehydrogenase: 142087071, LDHB (142087081), 142088105.
  epsilon-Caprolactone <=> 6-Hydroxyhexanoic acid. epsilon-Caprolactone + H2O <=> 6-Hydroxyhexanoic acid (R03751, EC 3.1.1.17). Catalysed by gluconolactonase: 142074027, 142075103.
  6-Hydroxyhexanoic acid <=> Adipate semialdehyde. 6-Hydroxyhexanoic acid + NADP+ <=> Adipate semialdehyde + NADPH + H+ (R05231, EC 1.1.1.2). Catalysed by alcohol dehydrogenase (NADP+): AKR1A1.
  3-Hydroxy-3-(4-methylpent-3-en-1-yl)glutaryl-CoA <=> 7-Methyl-3-oxo-6-octenoyl-CoA. 3-Hydroxy-3-(4-methylpent-3-en-1-yl)glutaryl-CoA <=> 7-Methyl-3-oxo-6-octenoyl-CoA + Acetate (R08090, EC 4.1.3.4). Catalysed by hydroxymethylglutaryl-CoA lyase: HMGCLL1 (142081328), HMGCL (142092841).
  3-Hydroxy-5-methylhex-4-enoyl-CoA <=> 5-Methyl-3-oxo-4-hexenoyl-CoA. 3-Hydroxy-5-methylhex-4-enoyl-CoA + NAD+ <=> 5-Methyl-3-oxo-4-hexenoyl-CoA + NADH + H+ (R08094, EC 1.1.1.35). Catalysed by 3-hydroxyacyl-CoA dehydrogenase: HADH.
  O-Phospho-L-serine <=> 3-Phosphonooxypyruvate. O-Phospho-L-serine + 2-Oxoglutarate <=> 3-Phosphonooxypyruvate + L-Glutamate (R04173, EC 2.6.1.52). Catalysed by phosphoserine aminotransferase: PSAT1 (142076091).
  Protoanemonin <=> cis-Acetylacrylate. Protoanemonin + H2O <=> cis-Acetylacrylate (R05510, EC 3.1.1.45). Catalysed by carboxymethylenebutenolidase: 142078237, 142079010.
  cis-4-Carboxymethylenebut-2-en-4-olide <=> 2-Maleylacetate. cis-4-Carboxymethylenebut-2-en-4-olide + H2O <=> 2-Maleylacetate (R03893, EC 3.1.1.45). Catalysed by carboxymethylenebutenolidase: 142078237, 142079010.
  Chloroacetaldehyde <=> Chloroacetic acid. Chloroacetaldehyde + NAD+ + H2O <=> Chloroacetic acid + NADH + H+ (R05286, EC 1.2.1.3). Catalysed by aldehyde dehydrogenase (NAD+): 142074302, 142076685, ALDH2, ALDH3A2.
  trans-3-Chloro-2-propene-1-ol <=> trans-3-Chloroallyl aldehyde. trans-3-Chloro-2-propene-1-ol + NAD+ <=> trans-3-Chloroallyl aldehyde + NADH + H+ (R05233, EC 1.1.1.1). Catalysed by S-(hydroxymethyl)glutathione dehydrogenase / alcohol dehydrogenase: 142082042.
  trans-3-Chloroallyl aldehyde <=> trans-3-Chloroacrylic acid. trans-3-Chloroallyl aldehyde + H2O <=> trans-3-Chloroacrylic acid + 2 H+ (R05237, EC 1.2.1.3). Catalysed by aldehyde dehydrogenase (NAD+): 142074302, 142076685, ALDH2, ALDH3A2.
  cis-3-Chloro-2-propene-1-ol <=> cis-3-Chloroallyl aldehyde. cis-3-Chloro-2-propene-1-ol + NAD+ <=> cis-3-Chloroallyl aldehyde + NADH + H+ (R05234, EC 1.1.1.1). Catalysed by S-(hydroxymethyl)glutathione dehydrogenase / alcohol dehydrogenase: 142082042.
  cis-3-Chloroallyl aldehyde <=> cis-3-Chloroacrylic acid. cis-3-Chloroallyl aldehyde + H2O <=> cis-3-Chloroacrylic acid + 2 H+ (R05238, EC 1.2.1.3). Catalysed by aldehyde dehydrogenase (NAD+): 142074302, 142076685, ALDH2, ALDH3A2.
  Phenylacetaldehyde <=> Phenylacetic acid. Phenylacetaldehyde + NAD+ + H2O <=> Phenylacetic acid + NADH + H+ (R02536, EC 1.2.1.5). Catalysed by aldehyde dehydrogenase (NAD(P)+): 142088309, 142088461.
  Phenylacetaldehyde <=> Phenylacetic acid. Phenylacetaldehyde + NADP+ + H2O <=> Phenylacetic acid + NADPH + H+ (R02537, EC 1.2.1.5). Catalysed by aldehyde dehydrogenase (NAD(P)+): 142088309, 142088461.
  cis-2-Chloro-4-carboxymethylenebut-2-en-1,4-olide <=> 2-Chloromaleylacetate. cis-2-Chloro-4-carboxymethylenebut-2-en-1,4-olide + H2O <=> 2-Chloromaleylacetate (R05511, EC 3.1.1.45). Catalysed by carboxymethylenebutenolidase: 142078237, 142079010.
  trans-4-Carboxymethylenebut-2-en-4-olide <=> 2-Maleylacetate. trans-4-Carboxymethylenebut-2-en-4-olide + H2O <=> 2-Maleylacetate (R06838, EC 3.1.1.45). Catalysed by carboxymethylenebutenolidase: 142078237, 142079010.
  2,5-Dichloro-carboxymethylenebut-2-en-4-olide <=> 2,5-Dichloro-4-oxohex-2-enedioate. 2,5-Dichloro-carboxymethylenebut-2-en-4-olide + H2O <=> 2,5-Dichloro-4-oxohex-2-enedioate (R06835, EC 3.1.1.45). Catalysed by carboxymethylenebutenolidase: 142078237, 142079010.
  1-Hydroxymethylnaphthalene <=> 1-Naphthaldehyde. 1-Hydroxymethylnaphthalene + NAD+ <=> 1-Naphthaldehyde + NADH + H+ (R06917, EC 1.1.1.1). Catalysed by S-(hydroxymethyl)glutathione dehydrogenase / alcohol dehydrogenase: 142082042.
  (2-Naphthyl)methanol <=> 2-Naphthaldehyde. (2-Naphthyl)methanol + NAD+ <=> 2-Naphthaldehyde + NADH + H+ (R06927, EC 1.1.1.1). Catalysed by S-(hydroxymethyl)glutathione dehydrogenase / alcohol dehydrogenase: 142082042.
  2,4-Diamino-6-nitrotoluene <=> 4-Acetamido-2-amino-6-nitrotoluene. 2,4-Diamino-6-nitrotoluene + Acetyl-CoA <=> 4-Acetamido-2-amino-6-nitrotoluene + CoA (R08036, EC 2.3.1.5). Catalysed by arylamine N-acetyltransferase: 142087262, 142087349, 142087350, 142087351, 142087352.
  5-Fluoromuconolactone <=> 2-Maleylacetate. 5-Fluoromuconolactone + H2O <=> 2-Maleylacetate + Hydrofluoric acid (R08120, EC 3.1.1.45). Catalysed by carboxymethylenebutenolidase: 142078237, 142079010.
  4-Fluoromuconolactone <=> 2-Maleylacetate. 4-Fluoromuconolactone + H2O <=> 2-Maleylacetate + Hydrofluoric acid (R08121, EC 3.1.1.45). Catalysed by carboxymethylenebutenolidase: 142078237, 142079010.
  L-Fuconate <=> 2-Dehydro-3-deoxy-L-fuconate. L-Fuconate <=> 2-Dehydro-3-deoxy-L-fuconate + H2O (R03688, EC 4.2.1.68). Catalysed by L-fuconate dehydratase: ENOSF1 (142078296).
  2,3,5-Trichlorodienelactone <=> 2,3,5-Trichloromaleylacetate. 2,3,5-Trichlorodienelactone + H2O <=> 2,3,5-Trichloromaleylacetate (R09136, EC 3.1.1.45). Catalysed by carboxymethylenebutenolidase: 142078237, 142079010.
  3-Chloro-2-methyldienelactone <=> 3-Chloro-2-methylmaleylacetate. 3-Chloro-2-methyldienelactone + H2O <=> 3-Chloro-2-methylmaleylacetate (R09220, EC 3.1.1.45). Catalysed by carboxymethylenebutenolidase: 142078237, 142079010.
  2-Chloro-5-methyl-cis-dienelactone <=> 2-Chloro-5-methylmaleylacetate. 2-Chloro-5-methyl-cis-dienelactone + H2O <=> 2-Chloro-5-methylmaleylacetate (R09222, EC 3.1.1.45). Catalysed by carboxymethylenebutenolidase: 142078237, 142079010.

Other genes on the map:
  142074975: alpha-methylacyl-CoA racemase-like [K01796; EC 5.1.99.4]
  AMACR (142075902): (RefSeq) alpha-methylacyl-CoA racemase [K01796; EC 5.1.99.4]

Modules complete in this genome:
  Pentose phosphate pathway (Pentose phosphate cycle) (M00004)
  Pentose phosphate pathway, oxidative phase, glucose-6P => ribulose-5P (M00006)
  Pentose phosphate pathway, non-oxidative phase, fructose-6P => ribose-5P (M00007)
